Stanieria-Cyanosphaera (paromita98/RECONSTRUCTION-OF-GENOME-SCALE-METABOLIC-MODEL): 1,5-anhydrofructose degradation
Organism: Stanieria cyanosphaera
4 reactions and 1 gene.

1. D-glucose-6-phosphate aldose-ketose-isomerase, EC 5.3.1.9
   D-glucose-6-phosphate ⇌ D-fructose-6-phosphate  (cytosol)
   Genes: NC_019748_1_2183164_2184684

2. beta-D-Glucose 6-phosphate ketol-isomerase, EC 5.3.1.9
   beta-D-Glucose 6-phosphate ⇌ D-fructose-6-phosphate  (cytosol)
   Genes: NC_019748_1_2183164_2184684

3. alpha-D-Glucose 6-phosphate ketol-isomerase, EC 5.3.1.9
   D-glucose-6-phosphate ⇌ beta-D-Glucose 6-phosphate  (cytosol)
   Genes: NC_019748_1_2183164_2184684

4. alpha-D-Glucose 6-phosphate ketol-isomerase, EC 5.3.1.9
   6-O-phosphonato-alpha-D-glucopyranose ⇌ 6-O-phosphonato-beta-D-fructofuranose  (cytosol)
   Genes: NC_019748_1_2183164_2184684